# Metabolic pathways - Peromyscus leucopus (white-footed mouse) (part 4 of 15)
KEGG pathway pleu01100
Organism: Peromyscus leucopus (white-footed mouse) (Eukaryotes > Animals > Mammals > Rodents)
Derived from the reference map by orthology, which does not show that the pathway is active here.

## Ubiquinone biosynthesis, eukaryotes, 4-hydroxybenzoate + polyprenyl-PP => ubiquinone (module M00128, complete in this genome)
9) 2-Polyprenyl-3-methyl-5-hydroxy-6-methoxy-1,4-benzoquinone <=> Ubiquinone. 2-Polyprenyl-3-methyl-5-hydroxy-6-methoxy-1,4-benzoquinone + S-Adenosyl-L-methionine <=> Ubiquinone + S-Adenosyl-L-homocysteine (R08781, EC 2.1.1.64). Catalysed by polyprenyldihydroxybenzoate methyltransferase / 3-demethylubiquinol 3-O-methyltransferase: Coq3.

## Ascorbate biosynthesis, animals, glucose-1P => ascorbate (module M00129, complete in this genome)
1) D-Glucose 1-phosphate <=> UDP-glucose. UTP + D-Glucose 1-phosphate <=> Diphosphate + UDP-glucose (R00289, EC 2.7.7.9). Catalysed by UTP--glucose-1-phosphate uridylyltransferase: Ugp2 (114697938).
2) UDP-glucose <=> UDP-glucuronate. Reaction R00286 (Ugdh), as in step 1 of module M00014.
3) UDP-glucuronate <=> beta-D-Glucuronoside. Reaction R01383 (114689652, 114689669, 114689681, 114697845, 114697846, 114697847, 114697897, 114707468, 114707555, 114707680, 114707815, 114707886, 114707957, 114708159, 114708219, 114708309), as in step 2 of module M00014.
4) beta-D-Glucuronoside <=> D-Glucuronate. Reaction R01478 (Gusb, Kl), as in step 3 of module M00014.
5) D-Glucuronate <=> L-Gulonate. Reaction R01481 (Akr1a1), as in step 4 of module M00014.
6) L-Gulonate <=> L-Gulono-1,4-lactone. L-Gulono-1,4-lactone + H2O <=> L-Gulonate (R02933, EC 3.1.1.17). Catalysed by gluconolactonase: Rgn (114703799), 114708853.
7) L-Gulono-1,4-lactone => Ascorbate. L-Gulono-1,4-lactone + Oxygen <=> L-xylo-Hexulonolactone + Hydrogen peroxide (R03184, EC 1.1.3.8). Catalysed by L-gulonolactone oxidase: 114707320. Then: Ascorbate <=> L-xylo-Hexulonolactone (R00647). Non-enzymatic. Alternatively: L-Gulono-1,4-lactone + Oxygen <=> Ascorbate + Hydrogen peroxide (R10053, EC 1.1.3.8). Catalysed by L-gulonolactone oxidase: 114707320.

## C5 isoprenoid biosynthesis, mevalonate pathway (module M00095, complete in this genome)
1) Acetyl-CoA <=> Acetoacetyl-CoA. Reaction R00238 (Acat1, 114691377, 114691378, Acaa2, 114688599, Hadhb, 114682502, 114682509), as in step 28 of module M00087.
2) Acetoacetyl-CoA + Acetyl-CoA <=> (S)-3-Hydroxy-3-methylglutaryl-CoA. (S)-3-Hydroxy-3-methylglutaryl-CoA + CoA <=> Acetyl-CoA + H2O + Acetoacetyl-CoA (R01978, EC 2.3.3.10). Catalysed by hydroxymethylglutaryl-CoA synthase: 114686258, Hmgcs2 (114688198), 114695894, Hmgcs1 (114704248).
3) (S)-3-Hydroxy-3-methylglutaryl-CoA <=> (R)-Mevalonate. (R)-Mevalonate + CoA + 2 NADP+ <=> (S)-3-Hydroxy-3-methylglutaryl-CoA + 2 NADPH + 2 H+ (R02082, EC 1.1.1.34). Catalysed by hydroxymethylglutaryl-CoA reductase (NADPH): 114687932, Hmgcr (114694656).
4) (R)-Mevalonate <=> (R)-5-Phosphomevalonate. ATP + (R)-Mevalonate <=> ADP + (R)-5-Phosphomevalonate (R02245, EC 2.7.1.36). Catalysed by mevalonate kinase: Mvk (114681314).
5) (R)-5-Phosphomevalonate <=> (R)-5-Diphosphomevalonate. ATP + (R)-5-Phosphomevalonate <=> ADP + (R)-5-Diphosphomevalonate (R03245, EC 2.7.4.2). Catalysed by phosphomevalonate kinase: Pmvk (114707935).
6) (R)-5-Diphosphomevalonate <=> Isopentenyl diphosphate. ATP + (R)-5-Diphosphomevalonate <=> ADP + Orthophosphate + Isopentenyl diphosphate + CO2 (R01121, EC 4.1.1.33). Catalysed by diphosphomevalonate decarboxylase: Mvd (114700967).
7) Isopentenyl diphosphate <=> Dimethylallyl diphosphate (R01123, EC 5.3.3.2). Catalysed by isopentenyl-diphosphate Delta-isomerase: 114684853.

## Steroid hormone biosynthesis, cholesterol => pregnenolone => progesterone (module M00107, complete in this genome)
1) Cholesterol <=> 20alpha-Hydroxycholesterol. Cholesterol + Oxygen + 2 H+ + 2 Reduced adrenal ferredoxin <=> 20alpha-Hydroxycholesterol + H2O + 2 Oxidized adrenal ferredoxin (R01454, EC 1.14.15.6). Catalysed by cholesterol monooxygenase (side-chain-cleaving): 114690350.
2) 20alpha-Hydroxycholesterol <=> 20alpha,22beta-Dihydroxycholesterol. 20alpha-Hydroxycholesterol + Oxygen + 2 Reduced adrenal ferredoxin + 2 H+ <=> 20alpha,22beta-Dihydroxycholesterol + H2O + 2 Oxidized adrenal ferredoxin (R04854, EC 1.14.15.6). Catalysed by cholesterol monooxygenase (side-chain-cleaving): 114690350.
3) From the substrate of step 1: Cholesterol <=> 22(R)-Hydroxycholesterol. Cholesterol + Oxygen + 2 Reduced adrenal ferredoxin + 2 H+ <=> 22(R)-Hydroxycholesterol + H2O + 2 Oxidized adrenal ferredoxin (R02723, EC 1.14.15.6). Catalysed by cholesterol monooxygenase (side-chain-cleaving): 114690350.
4) 22(R)-Hydroxycholesterol <=> 20alpha,22beta-Dihydroxycholesterol. 22(R)-Hydroxycholesterol + Oxygen + 2 Reduced adrenal ferredoxin + 2 H+ <=> 20alpha,22beta-Dihydroxycholesterol + H2O + 2 Oxidized adrenal ferredoxin (R04855, EC 1.14.15.6). Catalysed by cholesterol monooxygenase (side-chain-cleaving): 114690350.
5) 20alpha,22beta-Dihydroxycholesterol <=> Pregnenolone. 20alpha,22beta-Dihydroxycholesterol + Oxygen + 2 Reduced adrenal ferredoxin + 2 H+ <=> 4-Methylpentanal + Pregnenolone + 2 H2O + 2 Oxidized adrenal ferredoxin (R03933, EC 1.14.15.6). Catalysed by cholesterol monooxygenase (side-chain-cleaving): 114690350.
6) Pregnenolone <=> Progesterone. Pregnenolone + NAD+ <=> Progesterone + NADH + H+ (R02216, EC 1.1.1.145, 5.3.3.1). Catalysed by 3beta-hydroxy-Delta5-steroid dehydrogenase / steroid Delta-isomerase: 114688199, 114688619, 114688620, 114688621, 114688750, 114688751, 114688752, 114698547.

## C19/C18-Steroid hormone biosynthesis, pregnenolone => androstenedione => estrone (module M00110, complete in this genome)
1) Pregnenolone <=> 17alpha-Hydroxypregnenolone. Reaction R03783 (114696710), as in step 1 of module M00977.
2) 17alpha-Hydroxypregnenolone <=> Dehydroepiandrosterone. 17alpha-Hydroxypregnenolone + [Reduced NADPH---hemoprotein reductase] + Oxygen <=> Dehydroepiandrosterone + Acetate + [Oxidized NADPH---hemoprotein reductase] + H2O (R08517, EC 1.14.14.32). Catalysed by steroid 17alpha-monooxygenase / 17alpha-hydroxyprogesterone deacetylase: 114696710.
3) Dehydroepiandrosterone <=> Androstenedione. Dehydroepiandrosterone + NAD+ <=> Androstenedione + NADH + H+ (R01837, EC 1.1.1.145, 5.3.3.1). Catalysed by 3beta-hydroxy-Delta5-steroid dehydrogenase / steroid Delta-isomerase: 114688199, 114688619, 114688620, 114688621, 114688750, 114688751, 114688752, 114698547.
4) Androstenedione <=> 19-Hydroxyandrost-4-ene-3,17-dione. Androstenedione + [Reduced NADPH---hemoprotein reductase] + Oxygen <=> 19-Hydroxyandrost-4-ene-3,17-dione + [Oxidized NADPH---hemoprotein reductase] + H2O (R01840, EC 1.14.14.14). Catalysed by aromatase: 114690371.
5) 19-Hydroxyandrost-4-ene-3,17-dione <=> 19-Oxoandrost-4-ene-3,17-dione. 19-Hydroxyandrost-4-ene-3,17-dione + [Reduced NADPH---hemoprotein reductase] + Oxygen <=> 19-Oxoandrost-4-ene-3,17-dione + [Oxidized NADPH---hemoprotein reductase] + 2 H2O (R04759, EC 1.14.14.14). Catalysed by aromatase: 114690371.
6) 19-Oxoandrost-4-ene-3,17-dione <=> Estrone. 19-Oxoandrost-4-ene-3,17-dione + Oxygen + [Reduced NADPH---hemoprotein reductase] <=> Estrone + Formate + [Oxidized NADPH---hemoprotein reductase] + H2O (R02351, EC 1.14.14.14). Catalysed by aromatase: 114690371.

## Pyrimidine degradation, uracil => beta-alanine, thymine => 3-aminoisobutanoate (module M00046, complete in this genome)
1) Uracil <=> 5,6-Dihydrouracil. 5,6-Dihydrouracil + NADP+ <=> Uracil + NADPH + H+ (R00978, EC 1.3.1.2). Catalysed by dihydropyrimidine dehydrogenase (NADP+): Dpyd (114700463).
2) 5,6-Dihydrouracil <=> 3-Ureidopropionate. 5,6-Dihydrouracil + H2O <=> 3-Ureidopropionate (R02269, EC 3.5.2.2). Catalysed by dihydropyrimidinase: Dpys (114699923).
3) 3-Ureidopropionate <=> beta-Alanine. 3-Ureidopropionate + H2O <=> beta-Alanine + CO2 + Ammonia (R00905, EC 3.5.1.6). Catalysed by beta-ureidopropionase: Upb1 (114696484).
4) New starting compound: Thymine <=> (R)-5,6-Dihydrothymine. (R)-5,6-Dihydrothymine + NADP+ <=> Thymine + NADPH + H+ (R01415, EC 1.3.1.2). Catalysed by dihydropyrimidine dehydrogenase (NADP+): Dpyd.
5) (R)-5,6-Dihydrothymine <=> (R)-3-Ureidoisobutyrate. (R)-5,6-Dihydrothymine + H2O <=> (R)-3-Ureidoisobutyrate (R03055, EC 3.5.2.2). Catalysed by dihydropyrimidinase: Dpys.
6) (R)-3-Ureidoisobutyrate <=> (R)-3-Amino-2-methylpropanoate. (R)-3-Ureidoisobutyrate + H2O <=> (R)-3-Amino-2-methylpropanoate + CO2 + Ammonia (R04666, EC 3.5.1.6). Catalysed by beta-ureidopropionase: Upb1.

## O-glycan biosynthesis, mucin type core (module M00056, complete in this genome)
1) [Protein]-L-serine + UDP-N-acetyl-D-galactosamine <=> Tn antigen. UDP-N-acetyl-D-galactosamine + [Protein]-L-serine <=> UDP + Tn antigen (R05907, EC 2.4.1.41). Catalysed by polypeptide N-acetylgalactosaminyltransferase: Galnt2 (114682476), Galnt9 (114682894), Galnt1 (114687876), Galnt17 (114693655), Galnt14 (114696125), Galnt5 (114696239), Galnt6 (114696663), Galnt13 (114696829), Galnt18 (114697586), Galnt16 (114697785), Galnt3 (114699976), Galnt11 (114700063), Galntl5 (114700067), Galnt10 (114700421), 114701197, Galnt8 (114701474), Galnt12 (114702347), Galnt7 (114706768), Galntl6 (114706770), Galnt15 (114708177).
2) Tn antigen <=> Thomsen-Friedenreich antigen. UDP-D-galactose + Tn antigen <=> UDP + Thomsen-Friedenreich antigen (R05908, EC 2.4.1.122). Catalysed by glycoprotein-N-acetylgalactosamine 3-beta-galactosyltransferase: C1galt1 (114693464), 119087491; C1GALT1-specific chaperone 1: 114692426, C1galt1c1l (114709695), C1galt1c1 (114709753).
3) Thomsen-Friedenreich antigen <=> (Gal)1 (GalNAc)1 (GlcNAc)1 (Ser/Thr)1. UDP-N-acetyl-D-glucosamine + Thomsen-Friedenreich antigen <=> UDP + G00025 (R05912, EC 2.4.1.102). Catalysed by beta-1,3-galactosyl-O-glycosyl-glycoprotein beta-1,6-N-acetylglucosaminyltransferase: Gcnt1 (114696918); N-acetylglucosaminyltransferase 3, mucin type: Gcnt3 (114690880); beta-1,6-N-acetylglucosaminyltransferase 4: Gcnt4 (114694657).
4) From the product of step 1: Tn antigen <=> (GalNAc)1 (GlcNAc)1 (Ser/Thr)1. UDP-N-acetyl-D-glucosamine + Tn antigen <=> UDP + G00028 (R05909, EC 2.4.1.147). Catalysed by acetylgalactosaminyl-O-glycosyl-glycoprotein beta-1,3-N-acetylglucosaminyltransferase: B3gnt6 (114698641).
5) (GalNAc)1 (GlcNAc)1 (Ser/Thr)1 <=> (GalNAc)1 (GlcNAc)2 (Ser/Thr)1. UDP-N-acetyl-D-glucosamine + G00028 <=> UDP + G00029 (R05915, EC 2.4.1.148). Catalysed by N-acetylglucosaminyltransferase 3, mucin type: Gcnt3.
6) From the product of step 1: Tn antigen <=> (GalNAc)1 (GlcNAc)1 (Ser/Thr)1. UDP-N-acetyl-D-glucosamine + Tn antigen <=> UDP + G00031 (R05910, EC 2.4.1.102). Catalysed by beta-1,3-galactosyl-O-glycosyl-glycoprotein beta-1,6-N-acetylglucosaminyltransferase: Gcnt1.

## Tyrosine degradation, tyrosine => homogentisate (module M00044, complete in this genome)
1) L-Tyrosine <=> 3-(4-Hydroxyphenyl)pyruvate. L-Tyrosine + 2-Oxoglutarate <=> 3-(4-Hydroxyphenyl)pyruvate + L-Glutamate (R00734, EC 2.6.1.1, 2.6.1.5). Catalysed by tyrosine aminotransferase: Tat; aspartate aminotransferase, cytoplasmic: Got1l1 (114686800), Got1 (114706449); aspartate aminotransferase, mitochondrial: Got2 (114706282). Alternatively: L-Tyrosine + H2O + Oxygen <=> 3-(4-Hydroxyphenyl)pyruvate + Ammonia + Hydrogen peroxide (R00729, EC 1.4.3.2). Catalysed by L-amino-acid oxidase: Il4i1 (114684326), 114686459, 114704946.
2) 3-(4-Hydroxyphenyl)pyruvate <=> Homogentisate. 3-(4-Hydroxyphenyl)pyruvate + Oxygen <=> Homogentisate + CO2 (R02521, EC 1.13.11.27). Catalysed by 4-hydroxyphenylpyruvate dioxygenase: Hpd (114704544).
3) Homogentisate <=> 4-Maleylacetoacetate. Homogentisate + Oxygen <=> 4-Maleylacetoacetate (R02519, EC 1.13.11.5). Catalysed by homogentisate 1,2-dioxygenase: Hgd (114710725).
4) 4-Maleylacetoacetate <=> 4-Fumarylacetoacetate (R03181, EC 5.2.1.2). Catalysed by maleylacetoacetate isomerase: Gstz1 (114697769).
5) 4-Fumarylacetoacetate <=> Acetoacetate + Fumarate. Acetoacetate + Fumarate <=> 4-Fumarylacetoacetate + H2O (R01364, EC 3.7.1.2). Catalysed by fumarylacetoacetase: Fah (114696240).

## Tetrahydrobiopterin biosynthesis, GTP => BH4 (module M00842, complete in this genome)
1) GTP <=> Formamidopyrimidine nucleoside triphosphate. GTP + H2O <=> Formamidopyrimidine nucleoside triphosphate (R00428, EC 3.5.4.16). Catalysed by GTP cyclohydrolase IA: Gch1 (114696039).
2) Formamidopyrimidine nucleoside triphosphate <=> 2,5-Diaminopyrimidine nucleoside triphosphate. Formamidopyrimidine nucleoside triphosphate + H2O <=> 2,5-Diaminopyrimidine nucleoside triphosphate + Formate (R05046, EC 3.5.4.16). Catalysed by GTP cyclohydrolase IA: Gch1.
3) 2,5-Diaminopyrimidine nucleoside triphosphate <=> 2,5-Diamino-6-(5'-triphosphoryl-3',4'-trihydroxy-2'-oxopentyl)-amino-4-oxopyrimidine (R05048, EC 3.5.4.16). Catalysed by GTP cyclohydrolase IA: Gch1.
4) 2,5-Diamino-6-(5'-triphosphoryl-3',4'-trihydroxy-2'-oxopentyl)-amino-4-oxopyrimidine <=> 7,8-Dihydroneopterin 3'-triphosphate. 7,8-Dihydroneopterin 3'-triphosphate + H2O <=> 2,5-Diamino-6-(5'-triphosphoryl-3',4'-trihydroxy-2'-oxopentyl)-amino-4-oxopyrimidine (R04639, EC 3.5.4.16). Catalysed by GTP cyclohydrolase IA: Gch1.
5) 7,8-Dihydroneopterin 3'-triphosphate <=> 6-Pyruvoyltetrahydropterin. 7,8-Dihydroneopterin 3'-triphosphate <=> 6-Pyruvoyltetrahydropterin + Triphosphate (R04286, EC 4.2.3.12). Catalysed by 6-pyruvoyltetrahydropterin/6-carboxytetrahydropterin synthase: Pts (114690240).
6) 6-Pyruvoyltetrahydropterin <=> Tetrahydrobiopterin. Tetrahydrobiopterin + 2 NADP+ <=> 6-Pyruvoyltetrahydropterin + 2 NADPH + 2 H+ (R08208, EC 1.1.1.153). Catalysed by sepiapterin reductase: Spr (114685554).

## Pyrimidine deoxyribonucleotide biosynthesis, UDP => dTTP (module M00938, complete in this genome)
1) UDP <=> dUDP. Reaction R02018 (Rrm1, Rrm2b, Rrm2), as in step 7 of module M00053.
2) dUDP <=> dUTP. Reaction R02331 (Nme4, Nme3, Nme7, 114692876, 114692877, 114699478, Nme6, Ak9), as in step 8 of module M00053.
3) dUTP <=> dUMP. dUTP + H2O <=> dUMP + Diphosphate (R02100, EC 3.6.1.23). Catalysed by dUTP diphosphatase: Dut (114683901).
4) dUMP <=> dTMP. dUMP + 5,10-Methylenetetrahydrofolate <=> Dihydrofolate + dTMP (R02101, EC 2.1.1.45). Catalysed by thymidylate synthase: Tyms (114696394).
5) dTMP <=> dTDP. ATP + dTMP <=> ADP + dTDP (R02094, EC 2.7.4.9). Catalysed by dTMP kinase: Dtymk (114707812).
6) dTDP <=> dTTP. ATP + dTDP <=> ADP + dTTP (R02093, EC 2.7.4.6). Catalysed by nucleoside-diphosphate kinase: Nme4, Nme3, Nme7, 114692876, 114692877, 114699478, Nme6; adenylate/nucleoside-diphosphate kinase: Ak9.

## CMP-Neu5Ac/Neu5Gc biosynthesis, animals, UDP-GlcNAc => CMP-Neu5Ac => CMP-Neu5Gc (module M00955, complete in this genome)
1) UDP-N-acetyl-alpha-D-glucosamine <=> N-Acetyl-D-mannosamine. UDP-N-acetyl-alpha-D-glucosamine + H2O <=> N-Acetyl-D-mannosamine + UDP (R00414, EC 3.2.1.183). Catalysed by bifunctional UDP-N-acetylglucosamine 2-epimerase / N-acetylmannosamine kinase: Gne (114710578).
2) N-Acetyl-D-mannosamine <=> N-Acetyl-D-mannosamine 6-phosphate. ATP + N-Acetyl-D-mannosamine <=> ADP + N-Acetyl-D-mannosamine 6-phosphate (R02705, EC 2.7.1.60). Catalysed by bifunctional UDP-N-acetylglucosamine 2-epimerase / N-acetylmannosamine kinase: Gne.
3) N-Acetyl-D-mannosamine 6-phosphate <=> N-Acetylneuraminate 9-phosphate. N-Acetylneuraminate 9-phosphate + Orthophosphate <=> N-Acetyl-D-mannosamine 6-phosphate + Phosphoenolpyruvate + H2O (R04435, EC 2.5.1.56, 2.5.1.57). Catalysed by sialic acid synthase: Nans (114702354).
4) N-Acetylneuraminate 9-phosphate <=> N-Acetylneuraminate. N-Acetylneuraminate 9-phosphate + H2O <=> N-Acetylneuraminate + Orthophosphate (R01805, EC 3.1.3.29). Catalysed by N-acylneuraminate-9-phosphatase: Nanp (114709546).
5) N-Acetylneuraminate <=> CMP-N-acetylneuraminate. CTP + N-Acetylneuraminate <=> Diphosphate + CMP-N-acetylneuraminate (R01117, EC 2.7.7.43). Catalysed by N-acylneuraminate/3-deoxy-D-glycero-D-galacto-nononate cytidylyltransferase: Cmas (114700283).
6) CMP-N-acetylneuraminate <=> CMP-N-glycoloylneuraminate. CMP-N-acetylneuraminate + 2 Ferrocytochrome b5 + Oxygen + 2 H+ <=> CMP-N-glycoloylneuraminate + 2 Ferricytochrome b5 + H2O (R01115, EC 1.14.18.2). Catalysed by CMP-N-acetylneuraminate monooxygenase: 114700822.

## C19-Steroid hormone biosynthesis, pregnenolone => testosterone => dihydrotestosterone (module M00976, complete in this genome)
1) Pregnenolone <=> 17alpha-Hydroxypregnenolone. Reaction R03783 (114696710), as in step 1 of module M00977.
2) 17alpha-Hydroxypregnenolone <=> Dehydroepiandrosterone. Reaction R08517 (114696710), as in step 2 of module M00110.
3) Dehydroepiandrosterone <=> Androstenedione. Reaction R01837 (114688199, 114688619, 114688620, 114688621, 114688750, 114688751, 114688752, 114698547), as in step 3 of module M00110.
4) Androstenedione <=> Testosterone. Testosterone + NAD+ <=> Androstenedione + NADH + H+ (R01836, EC 1.1.1.239, 1.1.1.51). Catalysed by aldo-keto reductase family 1 member C3: 114708096; 17beta-estradiol 17-dehydrogenase / 3alpha(17beta)-hydroxysteroid dehydrogenase (NAD+): Hsd17b2 (114697459); 17beta-estradiol 17-dehydrogenase / all-trans-retinol dehydrogenase (NAD+) / 3alpha(17beta)-hydroxysteroid dehydrogenase (NAD+): 114686923; 17beta-estradiol 17-dehydrogenase / 3alpha(17beta)-hydroxysteroid dehydrogenase (NAD+) / 3-oxoacyl-[acyl-carrier protein] reductase alpha subunit: Hsd17b8 (114686356). Alternatively: Testosterone + NADP+ <=> Androstenedione + NADPH + H+ (R01838, EC 1.1.1.51, 1.1.1.64). Catalysed by aldo-keto reductase family 1 member C3: 114708096; testosterone 17beta-dehydrogenase (NADP+): Hsd17b3.
5) Testosterone <=> Dihydrotestosterone. Dihydrotestosterone + NADP+ <=> Testosterone + NADPH + H+ (R02497, EC 1.3.1.22). Catalysed by 3-oxo-5-alpha-steroid 4-dehydrogenase 1: Srd5a1; 3-oxo-5-alpha-steroid 4-dehydrogenase 2: Srd5a2 (114696100); 3-oxo-5-alpha-steroid 4-dehydrogenase 3 / polyprenol reductase: Srd5a3 (114683326).

## C21-Steroid hormone biosynthesis, progesterone => cortisol/cortisone (module M00109, complete in this genome)
1) Progesterone <=> 17alpha-Hydroxyprogesterone. Progesterone + [Reduced NADPH---hemoprotein reductase] + Oxygen <=> 17alpha-Hydroxyprogesterone + [Oxidized NADPH---hemoprotein reductase] + H2O (R02211, EC 1.14.14.19). Catalysed by steroid 17alpha-monooxygenase / 17alpha-hydroxyprogesterone deacetylase: 114696710.
2) 17alpha-Hydroxyprogesterone <=> 11-Deoxycortisol. 17alpha-Hydroxyprogesterone + [Reduced NADPH---hemoprotein reductase] + Oxygen <=> 11-Deoxycortisol + [Oxidized NADPH---hemoprotein reductase] + H2O (R03326, EC 1.14.14.16). Catalysed by steroid 21-monooxygenase: 114705894.
3) 11-Deoxycortisol <=> Cortisol. 11-Deoxycortisol + 2 Reduced ferredoxin + Oxygen + 2 H+ <=> Cortisol + 2 Oxidized ferredoxin + H2O (R02843, EC 1.14.15.4). Catalysed by steroid 11beta-monooxygenase: 114684742, 114684743.
4) Cortisol <=> Cortisone. Cortisol + NAD+ <=> Cortisone + NADH + H+ (R02834, EC 1.1.1.-). Catalysed by corticosteroid 11-beta-dehydrogenase isozyme 2: Hsd11b2 (114681097). Alternatively: Cortisol + NADP+ <=> Cortisone + NADPH + H+ (R02836, EC 1.1.1.146). Catalysed by corticosteroid 11-beta-dehydrogenase isozyme 1: Hsd11b1 (114702396).

## Urea cycle (module M00029, complete in this genome)
1) Ammonia <=> Carbamoyl phosphate. 2 ATP + Ammonia + CO2 + H2O <=> 2 ADP + Orthophosphate + Carbamoyl phosphate (R00149, EC 6.3.4.16). Catalysed by carbamoyl-phosphate synthase (ammonia): Cps1 (114693613).
2) Carbamoyl phosphate + L-Ornithine <=> L-Citrulline. Carbamoyl phosphate + L-Ornithine <=> Orthophosphate + L-Citrulline (R01398, EC 2.1.3.3). Catalysed by ornithine carbamoyltransferase: Otc (114701327).
3) L-Citrulline + L-Aspartate <=> N-(L-Arginino)succinate. ATP + L-Citrulline + L-Aspartate <=> AMP + Diphosphate + N-(L-Arginino)succinate (R01954, EC 6.3.4.5). Catalysed by argininosuccinate synthase: Ass1 (114703781).
4) N-(L-Arginino)succinate <=> L-Arginine + Fumarate. N-(L-Arginino)succinate <=> Fumarate + L-Arginine (R01086, EC 4.3.2.1). Catalysed by argininosuccinate lyase: Asl (114693667).
5) L-Arginine <=> L-Ornithine + Urea. L-Arginine + H2O <=> L-Ornithine + Urea (R00551, EC 3.5.3.1). Catalysed by arginase: Arg2 (114697772), Arg1 (114698623).

## Guanine ribonucleotide biosynthesis, IMP => GDP,GTP (module M00050, complete in this genome)
1) IMP <=> Xanthosine 5'-phosphate. IMP + NAD+ + H2O <=> Xanthosine 5'-phosphate + NADH + H+ (R01130, EC 1.1.1.205). Catalysed by IMP dehydrogenase: Impdh1 (114691090), Impdh2 (114705205).
2) Xanthosine 5'-phosphate <=> GMP. ATP + Xanthosine 5'-phosphate + Ammonia <=> AMP + Diphosphate + GMP (R01230, EC 6.3.5.2). Catalysed by GMP synthase (glutamine-hydrolysing): Gmps (114710396). Alternatively: ATP + Xanthosine 5'-phosphate + L-Glutamine + H2O <=> AMP + Diphosphate + GMP + L-Glutamate (R01231, EC 6.3.5.2). Catalysed by GMP synthase (glutamine-hydrolysing): Gmps.
3) GMP <=> GDP. ATP + GMP <=> ADP + GDP (R00332, EC 2.7.4.8). Catalysed by guanylate kinase: Guk1 (114682989), 114705455.
4) GDP <=> GTP. ATP + GDP <=> ADP + GTP (R00330, EC 2.7.4.6). Catalysed by nucleoside-diphosphate kinase: Nme4, Nme3, Nme7, 114692876, 114692877, 114699478, Nme6; adenylate/nucleoside-diphosphate kinase: Ak9.

## Pyrimidine ribonucleotide biosynthesis, UMP => UDP/UTP,CDP/CTP (module M00052, complete in this genome)
1) UMP <=> UDP. ATP + UMP <=> ADP + UDP (R00158, EC 2.7.4.14). Catalysed by UMP-CMP kinase: 114685781, Cmpk1 (114706659); UMP-CMP kinase 2, mitochondrial: Cmpk2 (114702669).
2) UDP <=> UTP. ATP + UDP <=> ADP + UTP (R00156, EC 2.7.4.6). Catalysed by nucleoside-diphosphate kinase: Nme4, Nme3, Nme7, 114692876, 114692877, 114699478, Nme6; adenylate/nucleoside-diphosphate kinase: Ak9.
3) UTP <=> CTP. ATP + UTP + Ammonia <=> ADP + Orthophosphate + CTP (R00571, EC 6.3.4.2). Catalysed by CTP synthase: Ctps1 (114704927), Ctps2 (114705709). Alternatively: ATP + UTP + L-Glutamine + H2O <=> ADP + Orthophosphate + CTP + L-Glutamate (R00573, EC 6.3.4.2). Catalysed by CTP synthase: Ctps1, Ctps2.
4) CTP <=> CDP. ATP + CDP <=> ADP + CTP (R00570, EC 2.7.4.6). Catalysed by nucleoside-diphosphate kinase: Nme4, Nme3, Nme7, 114692876, 114692877, 114699478, Nme6; adenylate/nucleoside-diphosphate kinase: Ak9.

## C1-unit interconversion, eukaryotes (module M00141, complete in this genome)
1) Tetrahydrofolate <=> 5,10-Methylenetetrahydrofolate. 5,10-Methylenetetrahydrofolate + Glycine + H2O <=> Tetrahydrofolate + L-Serine (R00945, EC 2.1.2.1). Catalysed by glycine hydroxymethyltransferase: Shmt1 (114683284), Shmt2 (114704793).
2) 5,10-Methylenetetrahydrofolate <=> 5,10-Methenyltetrahydrofolate. 5,10-Methylenetetrahydrofolate + NADP+ <=> 5,10-Methenyltetrahydrofolate + NADPH (R01220, EC 1.5.1.5). Catalysed by methylenetetrahydrofolate dehydrogenase (NADP+) / methenyltetrahydrofolate cyclohydrolase / formyltetrahydrofolate synthetase: Mthfd1 (114697741). Alternatively: 5,10-Methylenetetrahydrofolate + NAD+ <=> 5,10-Methenyltetrahydrofolate + NADH (R01218, EC 1.5.1.15). Catalysed by methylenetetrahydrofolate dehydrogenase(NAD+) / 5,10-methenyltetrahydrofolate cyclohydrolase: Mthfd2 (114694412), Mthfd2l (114701739).
3) 5,10-Methenyltetrahydrofolate <=> 10-Formyltetrahydrofolate. 5,10-Methenyltetrahydrofolate + H2O <=> 10-Formyltetrahydrofolate + H+ (R01655, EC 3.5.4.9). Catalysed by methylenetetrahydrofolate dehydrogenase (NADP+) / methenyltetrahydrofolate cyclohydrolase / formyltetrahydrofolate synthetase: Mthfd1; methylenetetrahydrofolate dehydrogenase(NAD+) / 5,10-methenyltetrahydrofolate cyclohydrolase: Mthfd2, Mthfd2l.
4) 10-Formyltetrahydrofolate <=> Tetrahydrofolate. Tetrahydrofolate + Formate + ATP <=> ADP + Orthophosphate + 10-Formyltetrahydrofolate (R00943, EC 6.3.4.3). Catalysed by methylenetetrahydrofolate dehydrogenase (NADP+) / methenyltetrahydrofolate cyclohydrolase / formyltetrahydrofolate synthetase: Mthfd1; monofunctional C1-tetrahydrofolate synthase, mitochondrial: Mthfd1l (114683851).

## Catecholamine biosynthesis, tyrosine => dopamine => noradrenaline => adrenaline (module M00042, complete in this genome)
1) L-Tyrosine <=> 3,4-Dihydroxy-L-phenylalanine. L-Tyrosine + Oxygen <=> 3,4-Dihydroxy-L-phenylalanine + H2O (R00731, EC 1.14.18.1). Catalysed by tyrosinase: Tyr (114682739). Alternatively: Tetrahydrobiopterin + L-Tyrosine + Oxygen <=> 3,4-Dihydroxy-L-phenylalanine + Dihydrobiopterin + H2O (R01815, EC 1.14.16.2). Catalysed by tyrosine 3-monooxygenase: Th (114694083).
2) 3,4-Dihydroxy-L-phenylalanine <=> Dopamine. 3,4-Dihydroxy-L-phenylalanine <=> Dopamine + CO2 (R02080, EC 4.1.1.28). Catalysed by aromatic-L-amino-acid/L-tryptophan decarboxylase: Ddc (114702512).
3) Dopamine <=> L-Noradrenaline. Dopamine + 2 Ascorbate + Oxygen <=> L-Noradrenaline + 2 Monodehydroascorbate + H2O (R02535, EC 1.14.17.1). Catalysed by dopamine beta-monooxygenase: Dbh (114684222).
4) L-Noradrenaline <=> L-Adrenaline. S-Adenosyl-L-methionine + L-Noradrenaline <=> S-Adenosyl-L-homocysteine + L-Adrenaline (R02533, EC 2.1.1.28). Catalysed by phenylethanolamine N-methyltransferase: Pnmt (114706966).

## Coenzyme A biosynthesis, pantothenate => CoA (module M00120, complete in this genome)
1) Pantothenate <=> D-4'-Phosphopantothenate. ATP + Pantothenate <=> ADP + D-4'-Phosphopantothenate (R03018, EC 2.7.1.33). Catalysed by type II pantothenate kinase: Pank1 (114684577), Pank3 (114689855), Pank2 (114699516).
2) D-4'-Phosphopantothenate <=> (R)-4'-Phosphopantothenoyl-L-cysteine. ATP + D-4'-Phosphopantothenate + L-Cysteine <=> AMP + Diphosphate + (R)-4'-Phosphopantothenoyl-L-cysteine (R04230, EC 6.3.2.51). Catalysed by phosphopantothenate---cysteine ligase (ATP): Ppcs (114704935).
3) (R)-4'-Phosphopantothenoyl-L-cysteine <=> Pantetheine 4'-phosphate. (R)-4'-Phosphopantothenoyl-L-cysteine <=> Pantetheine 4'-phosphate + CO2 (R03269, EC 4.1.1.36). Catalysed by phosphopantothenoylcysteine decarboxylase: Ppcdc (114690328).
4) Pantetheine 4'-phosphate <=> Dephospho-CoA. ATP + Pantetheine 4'-phosphate <=> Diphosphate + Dephospho-CoA (R03035, EC 2.7.7.3). Catalysed by phosphopantetheine adenylyltransferase / dephospho-CoA kinase: Coasy (114682796).
5) Dephospho-CoA <=> CoA. ATP + Dephospho-CoA <=> ADP + CoA (R00130, EC 2.7.1.24). Catalysed by phosphopantetheine adenylyltransferase / dephospho-CoA kinase: Coasy.

## N-glycan precursor trimming (module M00073, complete in this genome)
1) (Glc)3 (GlcNAc)2 (Man)9 (Asn)1 <=> (Glc)2 (GlcNAc)2 (Man)9 (Asn)1. H2O + G00009 <=> beta-D-Glucose + G00171 (R05979, EC 3.2.1.106). Catalysed by mannosyl-oligosaccharide glucosidase: Mogs (114694418).
2) (Glc)2 (GlcNAc)2 (Man)9 (Asn)1 <=> (Glc)1 (GlcNAc)2 (Man)9 (Asn)1. H2O + G00171 <=> D-Glucose + G00010 (R05980, EC 3.2.1.207). Catalysed by mannosyl-oligosaccharide alpha-1,3-glucosidase: Ganab (114683603).
3) (Glc)1 (GlcNAc)2 (Man)9 (Asn)1 <=> (GlcNAc)2 (Man)9 (Asn)1. H2O + G00010 <=> D-Glucose + G00011 (R05981, EC 3.2.1.207). Catalysed by mannosyl-oligosaccharide alpha-1,3-glucosidase: Ganab.
4) (GlcNAc)2 (Man)9 (Asn)1 <=> (GlcNAc)2 (Man)8 (Asn)1. H2O + G00011 <=> D-Mannose + G10694 (R06722, EC 3.2.1.209). Catalysed by endoplasmic reticulum Man9GlcNAc2 1,2-alpha-mannosidase: Man1b1 (114692781).
5) (GlcNAc)2 (Man)8 (Asn)1 <=> (GlcNAc)2 (Man)5 (Asn)1. G10694 + 3 H2O <=> G00012 + 3 D-Mannose (R12479, EC 3.2.1.113). Catalysed by mannosyl-oligosaccharide alpha-1,2-mannosidase: Man1a1 (114692555), Man1c1 (114697252), Man1a2 (114698565).

## Keratan sulfate degradation (module M00079, complete in this genome)
1) Keratan sulfate <=> (Gal)2 (GlcNAc)2 (S)3. Reaction R07805. No gene is listed for this step.
2) (Gal)2 (GlcNAc)2 (S)3 <=> (Gal)2 (GlcNAc)2 (S)2. G01945 + H2O <=> G01977 + Sulfate (R07806, EC 3.1.6.4). Catalysed by N-acetylgalactosamine-6-sulfatase: Galns (114700977).
3) (Gal)2 (GlcNAc)2 (S)2 <=> (Gal)1 (GlcNAc)2 (S)2. G01977 + H2O <=> G13073 + D-Galactose (R07807, EC 3.2.1.23). Catalysed by beta-galactosidase: Glb1 (114709243).
4) (Gal)1 (GlcNAc)2 (S)2 <=> (Gal)1 (GlcNAc)2 (S)1. G13073 + H2O <=> G13074 + Sulfate (R07808, EC 3.1.6.14). Catalysed by N-acetylglucosamine-6-sulfatase: Gns (114693295).
5) (Gal)1 (GlcNAc)2 (S)1 <=> (Gal)1 (GlcNAc)1 (S)1. G13074 + H2O <=> G01391 + N-Acetyl-D-glucosamine (R07809, EC 3.2.1.52). Catalysed by hexosaminidase: Hexb (114694692), Hexa (114708920).
* Alternative to steps 4-5: (Gal)1 (GlcNAc)2 (S)2 <=> (Gal)1 (GlcNAc)1 (S)1. G13073 + H2O <=> G01391 + N-Acetyl-D-glucosamine 6-sulfate (R07810, EC 3.2.1.52). Catalysed by hexosaminidase: Hexb, Hexa.

## Molybdenum cofactor biosynthesis, GTP => molybdenum cofactor (module M00880, complete in this genome)
1) GTP <=> (8S)-3',8-Cyclo-7,8-dihydroguanosine 5'-triphosphate. GTP + S-Adenosyl-L-methionine + Reduced acceptor <=> (8S)-3',8-Cyclo-7,8-dihydroguanosine 5'-triphosphate + 5'-Deoxyadenosine + L-Methionine + Acceptor (R09394, EC 4.1.99.22). Catalysed by GTP 3',8-cyclase / cyclic pyranopterin monophosphate synthase: Mocs1 (114702171).
2) (8S)-3',8-Cyclo-7,8-dihydroguanosine 5'-triphosphate <=> Precursor Z. (8S)-3',8-Cyclo-7,8-dihydroguanosine 5'-triphosphate + H2O <=> Precursor Z + Diphosphate (R11372, EC 4.6.1.17). Catalysed by GTP 3',8-cyclase / cyclic pyranopterin monophosphate synthase: Mocs1.
3) Precursor Z <=> Molybdopterin. Precursor Z + 2 Thiocarboxy-[sulfur-carrier protein] <=> Molybdopterin + 2 Sulfur-carrier protein (R09395, EC 2.8.1.12). Catalysed by molybdopterin synthase catalytic subunit: Mocs2 (114703734).
4) Molybdopterin <=> Adenylated molybdopterin. ATP + Molybdopterin <=> Diphosphate + Adenylated molybdopterin (R09726, EC 2.7.7.75). Catalysed by gephyrin: Gphn (114697757).
5) Adenylated molybdopterin <=> Molybdoenzyme molybdenum cofactor. Adenylated molybdopterin + Molybdate <=> Molybdoenzyme molybdenum cofactor + AMP + H2O (R09735, EC 2.10.1.1). Catalysed by gephyrin: Gphn.

## Guanine ribonucleotide degradation, GMP => Urate (module M00959, complete in this genome)
1) GMP <=> Guanosine. GMP + H2O <=> Guanosine + Orthophosphate (R01227, EC 3.1.3.5). Catalysed by 5'-nucleotidase: Nt5c1a, Nt5m, 114692019, Nt5c2, 114703286, Nt5c; 5'-nucleotidase: Nt5e.
